# Mannose type O-glycan biosynthesis - Dolichospermum sp. DL01
KEGG pathway doc00515
Organism: Dolichospermum sp. DL01 (Prokaryotes > Bacteria > Cyanobacteriota > Dolichospermum)
Derived from the reference map by orthology, which does not show that the pathway is active here.
Only part of this genome's gene assignments is listed here.
Class: Metabolism > Glycan biosynthesis and metabolism

Biosynthesis of mammalian O-mannosyl glycans is initiated by the transfer of mannose from mannose-P-Dol to serine or threonine residue, followed by extensions with N-acetylglucosamine (GlcNAc) and galactose (Gal) to generate core M1, M2 and M3 glycans. Core M1 and M2 glycans can then be further attached by fucose residues, sialic acid terminals and sulfatded glucuroinc acid terminals. Core M3 glycan is involved in the synthesis of alpha-dystroglycan, a heavily glycosylated protein found in muscle and brain tissues. Core M3 glycan contains a tandem repeat of ribitol 5-phosphate (Rbo5P) and -alpha3-GlcA-beta3-Xyl- repeating structures. Defects of genes encoding core glycans and modified core M3 glycans are associated with various congenital diseases, such as muscular dystrophies caused by reduced O-mannosylation of alpha-dystroglycan in skeletal muscles.

Reactions:
Dolichyl phosphate D-mannose + [Protein]-L-serine => (Man)1 (Ser/Thr)1. Dolichyl phosphate D-mannose + [Protein]-L-serine <=> Dolichyl phosphate + G13027 (R07620, EC 2.4.1.109). Catalysed by dolichyl-phosphate-mannose-protein mannosyltransferase: HEQ26_18770.
